One subsystem of Model Exported from COBRA Toolbox (emilpaulitz/PCM), a genome-scale metabolic model of an organism or community that the file does not name: 12 reactions and 5 genes.

- 4 H2O, water + Guanosine triphosphate ⇌ 2 Orthophosphate + Formate + H+, proton + 2,5-Diamino-6-(5-phospho-D-ribosylamino)pyrimidin-4(3H)-one in the chloroplast. GTP 7,8-8,9-dihydrolase (diphosphate-forming) (EC 3.5.4.25), encoded by ATBla_1_5G62940.
- H2O, water + 5-Amino-6-(5'-phospho-D-ribitylamino)uracil ⇌ Orthophosphate + 2 H+, proton + 5-Amino-6-(1-D-ribitylamino)uracil in the chloroplast. 5-amino-6-(5-phospho-D-ribitylamino)uracil phosphohydrolase (EC 3.1.3.104), encoded by ATBla_1_4G18350.
- H+, proton + Ribulose 5-phosphate → Formate + L-3,4-Dihydroxybutan-2-one 4-phosphate in the chloroplast. D-ribulose 5-phosphate formate-lyase (L-3,4-dihydroxybutan-2-one 4-phosphate-forming) (EC 4.1.99.12), encoded by ATBla_1_5G62940.
- 5-Amino-6-(1-D-ribitylamino)uracil + L-3,4-Dihydroxybutan-2-one 4-phosphate ⇌ 2 H2O, water + Orthophosphate + 2 H+, proton + 6,7-Dimethyl-8-(D-ribityl)lumazine in the chloroplast. lumazine synthase; 2.5.1.78, no gene assigned.
- H2O, water + H+, proton + 2,5-Diamino-6-(5-phospho-D-ribosylamino)pyrimidin-4(3H)-one → Ammonia + 5-Amino-6-(5'-phosphoribosylamino)uracil in the chloroplast. diaminohydroxyphosphoribosylaminopyrimidine deaminase; 3.5.4.26, encoded by ATBla_1_4G27740.
- NADPH + H+, proton + 5-Amino-6-(5'-phosphoribosylamino)uracil → NADP+ + 5-Amino-6-(5'-phospho-D-ribitylamino)uracil in the chloroplast. aminodioxyphosphoribosylaminopyrimidine reductase; 1.1.1.193, encoded by ATBla_1_4G27740.
- H2O, water + FAD; Flavin adenine dinucleotide → Adenosine 5-monophosphate + 2 H+, proton + FMN; Riboflavin-5-phosphate in the chloroplast. FAD nucleotidohydrolase; 3.6.1.18, encoded by ATBla_1_2G41240.
- Adenosine 5-triphosphate + H+, proton + FMN; Riboflavin-5-phosphate → Diphosphate, Pyrophosphate + FAD; Flavin adenine dinucleotide in the chloroplast. FAD synthase; 2.7.7.2, no gene assigned.
- NADPH + H+, proton + FAD; Flavin adenine dinucleotide ⇌ NADP+ + FADH2 in the chloroplast. FADH2:NADP+ oxidoreductase (EC 1.5.1.30, 1.5.1.45), no gene assigned. Added for modeling purpose. Some way of activating FAD must be present
- Adenosine 5-triphosphate + H+, proton + Riboflavin → Adenosine 5-diphosphate + FMN; Riboflavin-5-phosphate in the chloroplast. riboflavin kinase; 2.7.1.26, no gene assigned.
- 2 6,7-Dimethyl-8-(D-ribityl)lumazine → 5-Amino-6-(1-D-ribitylamino)uracil + Riboflavin in the chloroplast. riboflavin synthase; 2.5.1.9, encoded by ATBla_1_2G20700.
- Riboflavin [chloroplast] → Riboflavin [cytosol]. riboflavin transporter, no gene assigned. Riboflavin produced in chloroplasts and metabolized in plastid, cytosol, mitochondrion according to Sandoval et al 2008 ( 10.1074/jbc.M803416200 )

Subsystem: Riboflavin metabolism